AGORA2 Lactobacillus brevis ATCC 367: Fatty acid oxidation
Organism: Lactobacillus brevis ATCC 367
8 reactions and 3 genes.
Reactions are grouped by the subsystem they have in other AGORA2 strains.

1. acetyl-CoA C-acyltransferase (butanoyl-CoA) (r) (ACACT2r), EC 2.3.1.16
   Acetyl-CoA + Butanoyl-CoA <-> 3-Oxohexanoyl-CoA + CoA  (cytoplasm)
   Genes: 387344.13.peg.2110 or 387344.13.peg.2110

2. acetyl-CoA C-acyltransferase (hexanoyl-CoA) (r) (ACACT3r), EC 2.3.1.16
   Acetyl-CoA + Hexanoyl-CoA (n-C6:0CoA) <-> 3-Oxooctanoyl-CoA + CoA  (cytoplasm)
   Genes: 387344.13.peg.2110

3. acetyl-CoA C-acyltransferase (octanoyl-CoA) (r) (ACACT4r), EC 2.3.1.16
   Acetyl-CoA + Octanoyl-CoA (n-C8:0CoA) <-> 3-Oxodecanoyl-CoA + CoA  (cytoplasm)
   Genes: 387344.13.peg.2110

4. acetyl-CoA C-acyltransferase (decanoyl-CoA) (r) (ACACT5r), EC 2.3.1.16
   Acetyl-CoA + Decanoyl-CoA (n-C10:0CoA) <-> 3-Oxododecanoyl-CoA + CoA  (cytoplasm)
   Genes: 387344.13.peg.2110

5. acetyl-CoA C-acyltransferase (dodecanoyl-CoA) (r) (ACACT6r), EC 2.3.1.16
   Acetyl-CoA + Dodecanoyl-CoA (n-C12:0CoA) <-> 3-Oxotetradecanoyl-CoA + CoA  (cytoplasm)
   Genes: 387344.13.peg.2110

6. acetyl-CoA C-acyltransferase (tetradecanoyl-CoA) (r) (ACACT7r), EC 2.3.1.16
   Acetyl-CoA + Tetradecanoyl-CoA (n-C14:0CoA) <-> 3-oxopalmitoyl-CoA(4-) + CoA  (cytoplasm)
   Genes: 387344.13.peg.2110

7. Acetyl Coenzyme A Acp Transacylase (ACOATA), EC 2.3.1.38
   acyl carrier protein + Acetyl-CoA <-> Acetyl-ACP + CoA  (cytoplasm)
   Genes: 387344.13.peg.907

8. Malonyl Coenzyme A-Acp Transacylase (MCOATA), EC 2.3.1.85
   acyl carrier protein + Malonyl-CoA <-> CoA + Malonyl-[acyl-carrier protein]  (cytoplasm)
   Genes: 387344.13.peg.905